One subsystem of Path2Models BMID000000141314, a genome-scale metabolic model of Vibrio cholerae serotype O1 (strain M66-2): 21 reactions and 36 genes.
The model assigns no subsystems; reactions are grouped by the KEGG pathway of their KEGG reaction, so a group may be only a fragment of its pathway. Arrows are two-way because the pipeline did not curate directions.

- H(+) + 2 pyruvate ⇌ CO(2) + 2-acetyllactate in the intracellular. pyruvate:pyruvate acetaldehydetransferase (decarboxylating) (EC 2.2.1.6, 4.1.3.18), encoded by VCM66_0030 or VCM66_0031 or VCM66_1530 or VCM66_2404 or VCM66_2405 or MetaCyc_GJAW_30_MONOMER or MetaCyc_GJAW_31_MONOMER or MetaCyc_GJAW_1594_MONOMER or MetaCyc_GJAW_2483_MONOMER or MetaCyc_GJAW_2484_MONOMER.
- H(+) + 2-acetyllactate + NADPH ⇌ NADP(+) + 2,3-dihydroxy-3-methylbutanoate in the intracellular. 2,3-Dihydroxy-3-methylbutanoate:NADP+ oxidoreductase (isomerizing) (EC 1.1.1.86), encoded by VCM66_0161 or MetaCyc_GJAW_172_MONOMER.
- 2,3-dihydroxy-3-methylbutanoate ⇌ H2O + 3-methyl-2-oxobutanoate in the intracellular. 2,3-Dihydroxy-3-methylbutanoate hydro-lyase (EC 4.2.1.9), encoded by VCM66_0028 or MetaCyc_GJAW_28_MONOMER.
- 3-methyl-2-oxobutanoate + L-glutamate ⇌ L-valine zwitterion + 2-oxoglutarate in the intracellular. L-Valine:2-oxoglutarate aminotransferase (EC 2.6.1.42, 2.6.1.6), encoded by VCM66_0029 or VCM66_0019 or VCM66_1901 or MetaCyc_GJAW_29_MONOMER.
- (6R)-5,10-methylenetetrahydrofolate + H2O + 3-methyl-2-oxobutanoate ⇌ (6S)-5,6,7,8-tetrahydrofolate + 2-dehydropantoate in the intracellular. 5,10-Methylenetetrahydrofolate:3-methyl-2-oxobutanoate hydroxymethyltransferase (EC 2.1.2.11), encoded by VCM66_0550 or MetaCyc_GJAW_603_MONOMER.
- H(+) + NADPH + 2-dehydropantoate ⇌ NADP(+) + (R)-pantoate in the intracellular. (R)-Pantoate:NADP+ 2-oxidoreductase (EC 1.1.1.169), encoded by VCM66_2230 or MetaCyc_GJAW_2311_MONOMER.
- H(+) + diphosphate(3-) + AMP + (R)-pantothenate ⇌ beta-alanine zwitterion + ATP + (R)-pantoate in the intracellular. (R)-Pantoate:beta-alanine ligase (AMP-forming) (EC 6.3.2.1), encoded by VCM66_0549 or MetaCyc_GJAW_602_MONOMER.
- H(+) + L-aspartate(1-) ⇌ CO(2) + beta-alanine zwitterion in the intracellular. L-aspartate 1-carboxy-lyase (beta-alanine-forming) (EC 4.1.1.11, 4.1.1.15), encoded by VCM66_1105.
- H2O + (R)-pantothenate ⇌ beta-alanine zwitterion + (R)-pantoate in the intracellular. Pantothenate amidohydrolase (EC 3.5.1.22), encoded by VCM66_0549.
- H(+) + diphosphate(3-) + AMP + (R)-4'-phosphopantothenate ⇌ beta-alanine zwitterion + (R)-4-phosphonatopantoate + ATP in the intracellular. (R)-4-phosphopantoate:beta-alanine ligase (AMP-forming) (EC 6.3.2.36), encoded by MetaCyc_GJAW_219_MONOMER.
- H(+) + N-[(R)-4-phosphonatopantothenoyl]-L-cysteinate ⇌ CO(2) + D-pantetheine 4'-phosphate in the intracellular. N-[(R)-4'-Phosphopantothenoyl]-L-cysteine carboxy-lyase (EC 4.1.1.36), encoded by VCM66_0203 or MetaCyc_GJAW_219_MONOMER.
- H2O + holo-[acyl-carrier protein] ⇌ apo-[acyl-carrier protein] + D-pantetheine 4'-phosphate in the intracellular. [Acyl-carrier-protein] 4'-pantetheine-phosphohydrolase (EC 3.1.4.14), encoded by VCM66_A0728.
- CoA + apo-[acyl-carrier protein] ⇌ adenosine 3',5'-bisphosphate + holo-[acyl-carrier protein] in the intracellular. CoA:apo-[acyl-carrier-protein] pantetheinephosphotransferase (EC 2.7.8.-, 2.7.8.7), encoded by VCM66_2380 or MetaCyc_GJAW_2459_MONOMER.
- H(+) + D-pantetheine 4'-phosphate + ADP ⇌ pantetheine + ATP in the intracellular. ATP:pantothenate 4'-phosphotransferase (EC 2.7.1.33, 2.7.1.34), encoded by VCM66_0304.
- H(+) + ATP + D-pantetheine 4'-phosphate ⇌ diphosphate(3-) + 3'-dephospho-CoA(2-) in the intracellular. ATP:pantetheine-4'-phosphate adenylyltransferase (EC 2.7.7.3), encoded by VCM66_0210 or MetaCyc_GJAW_226_MONOMER.
- H(+) + CoA + ADP ⇌ ATP + 3'-dephospho-CoA(2-) in the intracellular. ATP:dephospho-CoA 3'-phosphotransferase (EC 2.7.1.24), encoded by VCM66_2350 or MetaCyc_GJAW_2429_MONOMER.
- H2O + 3'-dephospho-CoA(2-) ⇌ 2 H(+) + AMP + D-pantetheine 4'-phosphate in the intracellular. Dephospho-CoA nucleotidohydrolase (EC 3.6.1.9), encoded by VCM66_0210.
- H(+) + diphosphate(3-) + AMP + N-[(R)-4-phosphonatopantothenoyl]-L-cysteinate ⇌ ATP + (R)-4'-phosphopantothenate + L-cysteine zwitterion in the intracellular. (R)-4'-Phosphopantothenate:L-cysteine ligase (EC 6.3.2.5), encoded by VCM66_0203.
- (R)-4'-phosphopantothenate + L-cysteine zwitterion + CTP(3-) ⇌ H(+) + diphosphate(3-) + CMP + N-[(R)-4-phosphonatopantothenoyl]-L-cysteinate in the intracellular. (R)-4'-Phosphopantothenate:L-cysteine ligase (EC 6.3.2.5), encoded by VCM66_0203 or MetaCyc_GJAW_219_MONOMER.
- H(+) + N-[(R)-4-phosphonatopantothenoyl]-L-cysteinate + ADP ⇌ ATP + N-[(R)-pantothenoyl]-L-cysteinate in the intracellular. ATP:pantothenate 4'-phosphotransferase (EC 2.7.1.33), encoded by VCM66_0304.
- H(+) + (R)-4'-phosphopantothenate + ADP ⇌ ATP + (R)-pantothenate in the intracellular. ATP:pantothenate 4'-phosphotransferase (EC 2.7.1.33), encoded by VCM66_0304 or MetaCyc_GJAW_324_MONOMER.

Genes: VCM66_0029, VCM66_0019, VCM66_1901, MetaCyc_GJAW_29_MONOMER, VCM66_0028, MetaCyc_GJAW_28_MONOMER, VCM66_0030, VCM66_0031, VCM66_1530, VCM66_2404, VCM66_2405, MetaCyc_GJAW_30_MONOMER, MetaCyc_GJAW_31_MONOMER, MetaCyc_GJAW_1594_MONOMER, MetaCyc_GJAW_2483_MONOMER, MetaCyc_GJAW_2484_MONOMER, VCM66_0549, MetaCyc_GJAW_602_MONOMER, VCM66_1105, VCM66_2350, MetaCyc_GJAW_2429_MONOMER, VCM66_2380, MetaCyc_GJAW_2459_MONOMER, VCM66_A0728, VCM66_0304, VCM66_0203, MetaCyc_GJAW_219_MONOMER, MetaCyc_GJAW_324_MONOMER, VCM66_2230, MetaCyc_GJAW_2311_MONOMER, VCM66_0550, MetaCyc_GJAW_603_MONOMER, VCM66_0161, MetaCyc_GJAW_172_MONOMER, VCM66_0210, MetaCyc_GJAW_226_MONOMER

Subsystem: Pantothenate and CoA biosynthesis